Organism: Homo sapiens
Category: Metabolite Pathway / Metabolic

Summary:
A triglyceride (TG, triacylglycerol, TAG, or triacylglyceride) is an ester derived from glycerol and three fatty acids. Triglycerides are the main constituents of body fat in humans and other animals, as well as vegetable fat. They are also present in the blood to enable the bidirectional transference of adipose fat and blood glucose from the liver, and are a major component of human skin oils. (Wikipedia) De novo biosynthesis of triglycerides is also known as the phosphatidic acid pathway, and it is mainly associated with the liver and adipose tissue. All membrane-localized enzymes are coloured dark green in the image. First, dihydroxyacetone phosphate (or glycerone phosphate) from glycolysis is used by the cytosolic enzyme glycerol-3-phosphate dehydrogenase [NAD(+)] to synthesize sn-glycerol 3-phosphate. Second, the mitochondrial outer membrane enzyme glycerol-3-phosphate acyltransferase esterifies an acyl-group to the sn-1 position of sn-glycerol 3-phosphate to form 1-acyl-sn-glycerol 3-phosphate (lysophosphatidic acid or LPA). The next three steps are localized to the endoplasmic reticulum membrane. The enzyme 1-acyl-sn-glycerol-3-phosphate acyltransferase converts LPA into phosphatidic acid (1,2-diacyl-sn-glycerol 3-phosphate) by esterifying an acyl-group to the sn-2 position of the glycerol backbone. Next, magnesium-dependent phosphatidate phosphatase catalyzes the conversion of phosphatidic acid into diacylglycerol. Last, the enzyme diacylglycerol O-acyltransferase synthesizes triacylglycerol from diacylglycerol and a fatty acyl-CoA.

Proteins:
Glycerol-3-phosphate acyltransferase 1, mitochondrial (GPAM, Q9HCL2); Glycerol-3-phosphate dehydrogenase [NAD(+)], cytoplasmic (GPD1, P21695); 1-acyl-sn-glycerol-3-phosphate acyltransferase alpha (AGPAT1, Q99943); Diacylglycerol O-acyltransferase 1 (DGAT1, O75907); Phosphatidate phosphatase LPIN1 (LPIN1, Q14693)

Metabolites:
Anteisotridecanoyl-CoA; Coenzyme A; DG(i-22:0/a-13:0/0:0); Dihydroxyacetone phosphate; Glycerol 3-phosphate; Hydrogen Ion; Isodocosanoyl-CoA; LPA(i-22:0/0:0); NAD; NADH; Nonadecanoyl-CoA; PA(i-22:0/a-13:0); Phosphate; TG(i-22:0/a-13:0/19:0); Water

Reactions and transport:
1. NADH + Dihydroxyacetone phosphate + Hydrogen Ion => NAD + Glycerol 3-phosphate; catalyst: Glycerol-3-phosphate dehydrogenase [NAD(+)], cytoplasmic (GPD1)
2. Isodocosanoyl-CoA + Glycerol 3-phosphate => Coenzyme A + LPA(i-22:0/0:0); catalyst: Glycerol-3-phosphate acyltransferase 1, mitochondrial (GPAM)
3. Anteisotridecanoyl-CoA + LPA(i-22:0/0:0) => Coenzyme A + PA(i-22:0/a-13:0); catalyst: 1-acyl-sn-glycerol-3-phosphate acyltransferase alpha (AGPAT1)
4. PA(i-22:0/a-13:0) + Water => DG(i-22:0/a-13:0/0:0) + Phosphate; catalyst: Phosphatidate phosphatase LPIN1 (LPIN1)
5. Nonadecanoyl-CoA + DG(i-22:0/a-13:0/0:0) => Coenzyme A + TG(i-22:0/a-13:0/19:0); catalyst: Diacylglycerol O-acyltransferase 1 (DGAT1)

Linked pathways:
Glycolysis via Dihydroxyacetone phosphate

References:
PMID 18238778, PMID 21873652, PMID 16214399, PMID 8944226, PMID 24549054, PMID 7772607, PMID 14702039, PMID 17974005

Pathway: De Novo Triacylglycerol Biosynthesis TG(i-22:0/a-13:0/19:0) (SMP0041964, PW042868)